One subsystem of Path2Models BMID000000140963, a genome-scale metabolic model of Phytoplasma australiense: 2 reactions and 1 gene.
The model assigns no subsystems; reactions are grouped by the KEGG pathway of their KEGG reaction, so a group may be only a fragment of its pathway. Arrows are two-way because the pipeline did not curate directions.

1. L-cysteinylglycine dipeptidase, EC 3.4.11.1, 3.4.11.2, 3.4.11.23, 3.4.13.-, 3.4.13.18, 3.4.13.3
   H2O + L-cysteinylglycine <-> glycine + L-cysteine zwitterion  (intracellular)
   Genes: PAa_0129
   KEGG R00899

2. R04951, EC 3.4.11.1, 3.4.11.2, 3.4.11.23, 3.4.13.-
   H2O + R-S-Cysteinylglycine <-> S-alkyl-L-cysteine + glycine  (intracellular)
   Genes: PAa_0129
   KEGG R04951

Subsystem: Glutathione metabolism